One subsystem of Path2Models BMID000000142367, a genome-scale metabolic model of Escherichia coli O18:K1:H7 (strain IHE3034 / ExPEC): 10 reactions and 15 genes.
The model assigns no subsystems; reactions are grouped by the KEGG pathway of their KEGG reaction, so a group may be only a fragment of its pathway. Arrows are two-way because the pipeline did not curate directions.

- H2O + 4-ammoniobutanal + NAD(+) <-> 2 H(+) + NADH(2-) + 4-aminobutanoate in the intracellular. 4-aminobutanal:NAD+ 1-oxidoreductase (EC 1.2.1.-, 1.2.1.19, 1.2.1.3), encoded by ECOK1_1607 or MetaCyc_GI9T_1606_MONOMER.
- H(+) + 5'-S-methyl-5'-thioadenosine + spermine(4+) <-> spermidine(3+) + S-adenosylmethioninaminium in the intracellular. S-adenosylmethioninamine:spermidine 3-aminopropyltransferase (EC 2.5.1.16, 2.5.1.22), encoded by ECOK1_0123.
- H2O + acryloyl-CoA(4-) <-> 3-hydroxypropanoyl-CoA(4-) in the intracellular. 3-Hydroxypropionyl-CoA hydro-lyase (EC 4.2.1.116, 4.2.1.17), encoded by ECOK1_2622 or ECOK1_4315.
- 3-oxopropanoate + L-glutamate <-> beta-alanine zwitterion + 2-oxoglutarate in the intracellular. beta-alanine:2-oxoglutarate aminotransferase (EC 2.6.1.19, 2.6.1.55), encoded by ECOK1_3028 or MetaCyc_GI9T_3026_MONOMER.
- H(+) + diphosphate(3-) + AMP + (R)-pantothenate <-> beta-alanine zwitterion + ATP + (R)-pantoate in the intracellular. (R)-Pantoate:beta-alanine ligase (AMP-forming) (EC 6.3.2.1), encoded by ECOK1_0135 or MetaCyc_GI9T_135_MONOMER.
- H(+) + L-aspartate(1-) <-> CO(2) + beta-alanine zwitterion in the intracellular. L-aspartate 1-carboxy-lyase (beta-alanine-forming) (EC 4.1.1.11, 4.1.1.15), encoded by ECOK1_1647 or ECOK1_3956 or ECOK1_0133 or MetaCyc_GI9T_133_MONOMER.
- 3-oxopropanoate + L-alanine zwitterion <-> beta-alanine zwitterion + pyruvate in the intracellular. L-Alanine:3-oxopropanoate aminotransferase (EC 2.6.1.18), encoded by ECOK1_3028.
- 2 H(+) + H2O + N-carbamoyl-beta-alaninate <-> CO(2) + beta-alanine zwitterion + NH4(+) in the intracellular. N-Carbamoyl-beta-alanine amidohydrolase (EC 3.5.1.6), no gene assigned.
- H(+) + uracil + NADPH <-> NADP(+) + 5,6-dihydrouracil in the intracellular. 5,6-Dihydrouracil:NADP+ oxidoreductase (EC 1.3.1.1, 1.3.1.2), no gene assigned.
- H2O + 5,6-dihydrouracil <-> H(+) + N-carbamoyl-beta-alaninate in the intracellular. 5,6-Dihydrouracil amidohydrolase (EC 3.5.2.2), encoded by ECOK1_3259 or MetaCyc_GI9T_3257_MONOMER.

Genes: ECOK1_3259, MetaCyc_GI9T_3257_MONOMER, ECOK1_1607, MetaCyc_GI9T_1606_MONOMER, ECOK1_0123, ECOK1_2622, ECOK1_4315, ECOK1_3028, MetaCyc_GI9T_3026_MONOMER, ECOK1_0135, MetaCyc_GI9T_135_MONOMER, ECOK1_1647, ECOK1_3956, ECOK1_0133, MetaCyc_GI9T_133_MONOMER

Subsystem: beta-Alanine metabolism